CoA synthesis in Streptococcus agalactiae GB00588
Subsystem of AGORA2 Streptococcus agalactiae GB00588, a genome-scale metabolic model of Streptococcus agalactiae GB00588, version 2.01. It holds 10 reactions and 11 genes.

reaction | equation | compartment | EC | gene rule | PMID
2DHPL: 2 dehydropantoate formaldehyde lyase 3 methyl 2 oxobutanoate forming | 2-Dehydropantoate <-> 3-methyl-2-oxobutanoate + formaldehyde | cytosol | - | SAG0331_RS115855 | -
ACPS1: acyl-carrier protein synthase | apoprotein + Coenzyme A -> acyl carrier protein + proton + adenosine 3,5-bismonophosphate(4-) | cytosol | 2.7.8.7 | SAG0331_RS114205 or (WP_000448266.1 or SAG0331_RS114130) | -
DPR: 2-dehydropantoate 2-reductase | 2-Dehydropantoate + proton + Nicotinamide adenine dinucleotide phosphate - reduced -> Nicotinamide adenine dinucleotide phosphate + (R)-Pantoate | cytosol | 1.1.1.169 | 1154922.3.1551.peg | -
PNTK: Pantothenate Kinase | ATP + (R)-Pantothenate -> D-4-Phosphopantothenate + ADP + proton | cytosol | 2.7.1.33 | 1154922.3.1999_7.peg | -
PPNCL3: Phosphopantothenate-Cysteine Ligase | D-4-Phosphopantothenate + ATP + L-cysteine -> N-((R)-4-Phosphopantothenoyl)-L-cysteine + AMP + proton + Diphosphate | cytosol | 6.3.2.-, 6.3.2.5 | SAG0331_RS115300 | -
PPCDC: Phosphopantothenoylcysteine Decarboxylase | N-((R)-4-Phosphopantothenoyl)-L-cysteine + proton -> Carbon dioxide + Pantetheine 4-phosphate | cytosol | 4.1.1.36 | 1154922.3.1059.peg | -
PTPAT: Phosphopantetheine Adenylyltransferase (Ec 2.7.7.3) | ATP + proton + Pantetheine 4-phosphate -> Dephospho-CoA + Diphosphate | cytosol | - | 1154922.3.103_15.peg | -
DPCOAK: Dephospho Coenzyme A Kinase | ATP + Dephospho-CoA -> ADP + Coenzyme A + proton | cytosol | 2.7.1.24 | 1154922.3.1418_12.peg | -
r0578: ATP:Pantothenate 4-Phosphotransferase | ATP + pantetheine <-> ADP + proton + Pantetheine 4-phosphate | cytosol | 2.7.1.33 | 1154922.3.1999_7.peg | -
r0671: (R)-4-Phosphopantothenate:L-Cysteine Ligase Ec:6.3.2.5 | D-4-Phosphopantothenate + CTP + L-cysteine -> N-((R)-4-Phosphopantothenoyl)-L-cysteine + CMP + proton + Diphosphate | cytosol | 6.3.2.5 | 1154922.3.1058.peg | -